Amino Acid Metabolism in an organism or community that the file does not name
Subsystem of SRR9206390.asm1 (Gibbons-Lab/2021_microbiome_course_data), a genome-scale metabolic model of an organism or community that the file does not name. It holds 32 reactions and 23 genes.
The model file names no subsystems; reactions are grouped by the subsystem or pathway that their identifiers have in BiGG, VMH, KEGG or MetaCyc, so a group may be only a fragment of its pathway.

1. 2-Acetolactate methylmutase (2ACLMM)
   (S)-2-Acetolactate => 2-Oxo-3-hydroxyisovalerate  (cytosol)
   Genes: k141_23_127

2. (R)-2,3-Dihydroxy-3-methylbutanoate:NADP+ oxidoreductase (KARA4)
   (R)-2,3-Dihydroxy-3-methylbutanoate + NADP+ <=> 2-Oxo-3-hydroxyisovalerate + H+ + NADPH  (cytosol)
   Genes: k141_23_127

3. 2 methylbutanal dehydrogenase acid forming (2MBALDH)
   2 methylbutyraldehyde + H2O + NAD+ <=> 2 methyl butanoic acid + 2 H+ + NADH  (cytosol)

4. Acetolactate synthase (ACLS_b), EC 2.2.1.6
   (S)-2-Acetolactate + Thiamine diphosphate <=> Hydroxy ethyl Thiamin diphosphate + Pyruvate  (cytosol)
   Genes: k141_23_123

5. O3-Acetyl-L-serine acetate-lyase (adding hydrogen sulfide) (ACSERHS)
   O-Acetyl-L-serine + Reduced thioredoxin + Thiosulfate => Acetate + L-Cysteine + Sulfite + Oxidized thioredoxin + H+  (cytosol)
   Genes: k141_62_39

6. Aspartate transaminase (ASPTA4)
   2-Oxoglutarate + L-Cysteine => L-Glutamate + Mercaptopyruvate  (cytosol)
   Genes: k141_36_217

7. L-alanine dehydrogenase (ALAD_L), EC 1.4.1.1
   L-Alanine + H2O + NAD+ => H+ + NADH + Ammonium + Pyruvate  (cytosol)
   Genes: k141_55_48

8. Aspartate-semialdehyde dehydrogenase (ASAD_1)
   4-Phospho-L-aspartate + NADPH + H+ <=> L-Aspartate 4-semialdehyde + NADP+ + Phosphate  (cytosol)
   Genes: k141_36_351

9. Carboxyspermidine dehydrogenase (CSPMDDH), EC 1.5.1.43
   L-Aspartate 4-semialdehyde + H+ + NADPH + Putrescine => Carboxyspermidine + H2O + NADP+  (cytosol)
   Genes: k141_17_118

10. Carboxynorspermidine decarboxylase (CSPMDDC), EC 4.1.1.96
   Carboxyspermidine + H+ => CO2 + Spermidine  (cytosol)
   Genes: k141_20_47

11. Carbamoyl-phosphate synthase (glutamine-hydrolysing) (CBPS_1)
   2 ATP + L-Glutamine + H2O + Bicarbonate => 2 ADP + Carbamoyl phosphate + L-Glutamate + 2 H+ + Phosphate  (cytosol)
   Genes: k141_50_94 and k141_50_95

12. Cystathionine gamma-lyase (CYSGL)
   O-Acetyl-L-serine + L-Homocysteine => Acetate + L-Cystathionine + H+  (cytosol)
   Genes: k141_17_258

13. 3-deoxy-D-arabino-heptulosonate 7-phosphate synthetase (DDPA_1)
   D-Erythrose 4-phosphate + H2O + Phosphoenolpyruvate => 2-Dehydro-3-deoxy-D-arabino-heptonate 7-phosphate + Phosphate  (cytosol)
   Genes: k141_44_25

14. Homocitrate synthase (HCITS)
   Acetyl-CoA + 2-Oxoglutarate + H2O + 2 H+ => CoA + 2 Hydroxybutane 1 2 4 tricarboxylate C7H7O7  (cytosol)
   Genes: k141_17_2 or k141_17_6

15. 3-isopropylmalate dehydrogenase (IPMD_1)
   3-Carboxy-2-hydroxy-4-methylpentanoate + NAD+ => (2S)-2-isopropyl-3-oxosuccinate + H+ + NADH  (cytosol)
   Genes: k141_17_7

16. (2S)-2-isopropyl-3-oxosuccinate decarboxylation (spontaneous) (IPMD2)
   (2S)-2-isopropyl-3-oxosuccinate + H+ => 4-Methyl-2-oxopentanoate + CO2  (cytosol)

17. L-Aspartate 2-oxoglutarate aminotransferase (LASP2OA)
   L-Arogenate + Oxaloacetate <=> L-Aspartate + Prephenate + H+  (cytosol)
   Genes: k141_20_78

18. Argininosuccinate synthase, reversible (ARGSS2)
   L-Aspartate + ATP + L-Citrulline => AMP + N(omega)-(L-Arginino)succinate + Diphosphate + H+  (cytosol)
   Genes: k141_36_276

19. LL-diaminopimelate aminotransferase (LDAPAT), EC 2.6.1.83
   LL-2,6-Diaminoheptanedioate + 2-Oxoglutarate => L-Glutamate + H2O + H+ + 2,3,4,5-Tetrahydrodipicolinate  (cytosol)
   Genes: k141_50_85

20. L-Histidinol NAD oxidoreductase (LHISO)
   L-Histidinol + NAD+ => H+ + L-Histidinal + NADH  (cytosol)
   Genes: k141_64_234

21. L-Histidinal NAD oxidoreductase (LHIST)
   H2O + L-Histidinal + NAD+ => 2 H+ + L-Histidine + NADH  (cytosol)
   Genes: k141_64_234

22. Phosphoribosyl-ATP pyrophosphatase (PRATPP_1)
   H2O + 1-(5-Phosphoribosyl)-ATP => Diphosphate + 1-(5-Phosphoribosyl)-AMP + H+  (cytosol)
   Genes: k141_64_110

23. 2 oxobutanoyl coa phosphotransacetylation (PTAILE)
   2-Methylbutanoyl-CoA + Phosphate => 2 methylbutanoyl p + CoA  (cytosol)
   Genes: k141_36_318

24. 2 methylbutanoyl p acyl kinase (ACKILE)
   2 methylbutanoyl p + ADP => 2 methyl butanoic acid + ATP  (cytosol)
   Genes: k141_36_317

25. Isovaleryl coa phosphotransacetylation (PTALEU)
   Isovaleryl-CoA + Phosphate => CoA + Isovaleryl phosphate  (cytosol)
   Genes: k141_36_318

26. Isovaleryl p acyl kinase (ACKLEU)
   ADP + Isovaleryl phosphate => 3 methylbutanoic acid + ATP  (cytosol)
   Genes: k141_36_317

27. Isobutyryl phosphotransacetylase (PTAVAL)
   Isobutyryl-CoA + Phosphate => CoA + Isobutyryl phosphate  (cytosol)
   Genes: k141_36_318

28. Isobutyryl p acyl kinase (ACKVAL)
   ADP + Isobutyryl phosphate => 2 methylpropanoic acid + ATP  (cytosol)
   Genes: k141_36_317

29. 2 methylpropanoic acid transport H symport (2MPAt6)
   2 methylpropanoic acid [cytosol] + H+ [cytosol] <=> 2 methylpropanoic acid [extracellular space] + H+ [extracellular space]

30. Phospho-threonine phosphatase (PTHRP)
   H2O + L-Threonine O-3-phosphate <=> Phosphate + L-Threonine  (cytosol)

31. Shikimate kinase (SHKK_1)
   ATP + Shikimate => ADP + Shikimate 5-phosphate + H+  (cytosol)
   Genes: k141_40_2

32. Phosphoserine:homoserine phosphotransferase (STPT1)
   L-Homoserine + O-Phospho-L-serine => O-Phospho-L-homoserine + L-Serine  (cytosol)